Cardiolipin Biosynthesis CL(18:1(9Z)/20:4(5Z,8Z,11Z,14Z)/18:0/20:5(5Z,8Z,11Z,14Z,17Z)) (PW217282)

Organism: Homo sapiens
Category: Metabolic

Reactions among these elements:
1. Dihydroxyacetone phosphate + NADH => Glycerol 3-phosphate + NAD; catalysed by Glycerol-3-phosphate dehydrogenase [NAD(+)], cytoplasmic (GPD1)
2. Oleoyl-CoA + Glycerol 3-phosphate => Coenzyme A + LysoPA(18:1(9Z)/0:0); catalysed by Glycerol-3-phosphate acyltransferase (GPAM), glycerol-3-phosphate acyltransferase
3. LysoPA(18:1(9Z)/0:0) + Arachidonyl-CoA => PA(18:1(9Z)/20:4(5Z,8Z,11Z,14Z)) + Coenzyme A; catalysed by 1-Acyl-sn-glycerol-3-phosphate acyltransferase epsilon (AGPAT5)
4. Cytidine triphosphate + PA(18:1(9Z)/20:4(5Z,8Z,11Z,14Z)) => Pyrophosphate + CDP-DG(18:1(9Z)/20:4(5Z,8Z,11Z,14Z)); catalysed by Phosphatidate cytidylyltransferase 2 (CDS2)
5. CDP-DG(18:1(9Z)/20:4(5Z,8Z,11Z,14Z)) + Glycerol 3-phosphate => PGP(18:1(9Z)/20:4(5Z,8Z,11Z,14Z)) + Cytidine monophosphate; catalysed by CDP-diacylglycerol--glycerol-3-phosphate 3-phosphatidyltransferase, mitochondrial (PGS1)

Proteins:
Glycerol-3-phosphate dehydrogenase [NAD(+)], cytoplasmic (GPD1, P21695); 1-Acyl-sn-glycerol-3-phosphate acyltransferase epsilon (AGPAT5, Q9NUQ2); Phosphatidate cytidylyltransferase 2 (CDS2, O95674); CDP-diacylglycerol--glycerol-3-phosphate 3-phosphatidyltransferase, mitochondrial (PGS1, Q32NB8); Phosphatidylglycerophosphatase and protein-tyrosine phosphatase 1 (PTPMT1, Q8WUK0); Cardiolipin synthase (CRLS1, Q9UJA2); Glycerol-3-phosphate acyltransferase

Genes in the diagram:
GPAM

Metabolites:
Arachidonyl-CoA; CDP-DG(18:0/20:5(5Z,8Z,11Z,14Z,17Z)); CDP-DG(18:1(9Z)/20:4(5Z,8Z,11Z,14Z)); Coenzyme A; Cytidine monophosphate; Cytidine triphosphate; Dihydroxyacetone phosphate; Glycerol 3-phosphate; Hydrogen Ion; LysoPA(18:1(9Z)/0:0); NAD; NADH; Oleoyl-CoA; PA(18:1(9Z)/20:4(5Z,8Z,11Z,14Z)); PG(16:0/16:0); PGP(18:1(9Z)/20:4(5Z,8Z,11Z,14Z)); Phosphate; Pyrophosphate; Water

Description:
Cardiolipin (CL) is an important component of the inner mitochondrial membrane where it constitutes about 20% of the total lipid composition. It is essential for the optimal function of numerous enzymes that are involved in mitochondrial energy metabolism (Wikipedia). Cardiolipin biosynthesis occurs mainly in the mitochondria, but there also exists an alternative synthesis route for CDP-diacylglycerol that takes place in the endoplasmic reticulum. This second route may supplement this pathway. All membrane-localized enzymes are coloured dark green in the image. First, dihydroxyacetone phosphate (or glycerone phosphate) from glycolysis is used by the cytosolic enzyme glycerol-3-phosphate dehydrogenase [NAD(+)] to synthesize sn-glycerol 3-phosphate. Second, the mitochondrial outer membrane enzyme glycerol-3-phosphate acyltransferase esterifies an acyl-group to the sn-1 position of sn-glycerol 3-phosphate to form 1-acyl-sn-glycerol 3-phosphate (lysophosphatidic acid or LPA). Third, the enzyme 1-acyl-sn-glycerol-3-phosphate acyltransferase converts LPA into phosphatidic acid (PA or 1,2-diacyl-sn-glycerol 3-phosphate) by esterifying an acyl-group to the sn-2 position of the glycerol backbone. PA is then transferred to the inner mitochondrial membrane to continue cardiolipin synthesis. Fourth, magnesium-dependent phosphatidate cytidylyltransferase catalyzes the conversion of PA into CDP-diacylglycerol. Fifth, CDP-diacylglycerol--glycerol-3-phosphate 3-phosphatidyltransferase synthesizes phosphatidylglycerophosphate (PGP). Sixth, phosphatidylglycerophosphatase and protein-tyrosine phosphatase dephosphorylates PGP to form phosphatidylglycerol (PG). Last, cardiolipin synthase catalyzes the synthesis of cardiolipin by transferring a phosphatidyl group from a second CDP-diacylglycerol to PG. It requires a divalent metal cation cofactor.

References:
PMID 16678169, PMID 21173190, PMID 22409430, PMID 16460752